One subsystem of Mergem of CHO translated to metanetx (mergem v1.1.0) (natJimenez/eukaryo_methods), a genome-scale metabolic model of an organism or community that the file does not name: 5 reactions and 4 genes.

1. amidophosphoribosyltransferase
   5-phospho-α-D-ribose 1-diphosphate + L-glutamine + H2O -> 5-phospho-β-D-ribosylamine + diphosphate + L-glutamate  (cytosol)
   Genes: gp_EGW__ZERO____SEVEN____EIGHT____TWO____EIGHT______FOUR____SIX______ONE__ or gp_EGW__ZERO____FOUR____ZERO____THREE____FIVE______FOUR____SIX______ONE__

2. phosphoribosylamine—glycine ligase
   5-phospho-β-D-ribosylamine + ATP + glycine -> H+ + ADP + phosphate + N1-(5-phospho-β-D-ribosyl)glycinamide  (cytosol)
   Genes: gp_EGW__ZERO____ONE____FOUR____EIGHT____FIVE______FOUR____SIX______ONE__

3. phosphoribosylglycinamide formyltransferase 1
   an N10-formyltetrahydrofolate + N1-(5-phospho-β-D-ribosyl)glycinamide -> a tetrahydrofolate + N2-formyl-N1-(5-phospho-β-D-ribosyl)glycinamide + H+  (cytosol)
   Genes: gp_EGW__ZERO____ONE____FOUR____EIGHT____FIVE______FOUR____SIX______ONE__

4. phosphoribosylformylglycinamide synthetase
   ATP + N2-formyl-N1-(5-phospho-β-D-ribosyl)glycinamide + L-glutamine + H2O -> H+ + L-glutamate + ADP + phosphate + 2-(formamido)-N1-(5-phospho-β-D-ribosyl)acetamidine  (cytosol)
   Genes: gp_EGV__NINE____THREE____EIGHT____SIX____EIGHT______FOUR____SIX______ONE__

5. phosphoribosylformylglycinamide cyclo-ligase
   ATP + 2-(formamido)-N1-(5-phospho-β-D-ribosyl)acetamidine -> H+ + ADP + phosphate + 5-amino-1-(5-phospho-β-D-ribosyl)imidazole  (cytosol)
   Genes: gp_EGW__ZERO____ONE____FOUR____EIGHT____FIVE______FOUR____SIX______ONE__

Genes: gp_EGW__ZERO____ONE____FOUR____EIGHT____FIVE______FOUR____SIX______ONE__, gp_EGV__NINE____THREE____EIGHT____SIX____EIGHT______FOUR____SIX______ONE__, gp_EGW__ZERO____SEVEN____EIGHT____TWO____EIGHT______FOUR____SIX______ONE__, gp_EGW__ZERO____FOUR____ZERO____THREE____FIVE______FOUR____SIX______ONE__

Subsystem: 5-aminoimidazole ribonucleotide biosynthesis I